Genome-scale metabolic model for hepatocytes, iHepatocytes2322 (SysBioChalmers/EnzymeConstrained_humanModels): Pantothenate and CoA biosynthesis
Organism: an organism or community that the file does not name
20 reactions and 13 genes.

1. HMR_4715, EC 2.7.1.33, 2.7.1.34
   ATP + pantetheine => ADP + phosphopantetheine  (mitochondrion)
   Genes: PANK3 or PANK2 or PANK1 or PANK4

2. HMR_4499, EC 3.1.4.14
   mitoApo-[ACP] + phosphopantetheine => H2O + mitoACP  (mitochondrion)

3. HMR_4734, EC 2.7.7.3
   ATP + phosphopantetheine => dephospho-CoA + PPi  (mitochondrion)
   Genes: COASY

4. HMR_4058, EC 2.7.1.24
   ATP + dephospho-CoA => ADP + CoA  (mitochondrion)
   Genes: COASY

5. HMR_4731, EC 2.7.1.33
   (R)-4-phosphopantothenoyl-cysteine + ADP <=> ATP + N-pantothenoylcysteine  (mitochondrion)
   Genes: PANK3 or PANK2 or PANK1 or PANK4

6. HMR_4733, EC 4.1.1.36
   (R)-4-phosphopantothenoyl-cysteine => CO2 + phosphopantetheine  (mitochondrion)
   Genes: PPCDC

7. HMR_7731, EC 3.1.3.2
   CoA + H2O => dephospho-CoA + Pi  (compartment l)
   Genes: ACP2

8. HMR_3871, EC 2.7.1.24
   ATP + dephospho-CoA => ADP + CoA  (cytosol)
   Genes: COASY

9. HMR_4498, EC 3.1.4.14
   [ACP] + H2O => apo-[ACP] + phosphopantetheine  (cytosol)

10. HMR_4500, EC 2.7.8.-
   apo-[ACP] + CoA => [ACP] + PAP  (cytosol)

11. HMR_4727, EC 2.7.7.3
   ATP + phosphopantetheine <=> dephospho-CoA + PPi  (cytosol)
   Genes: COASY

12. HMR_4732, EC 3.6.1.9
   dephospho-CoA + H2O => AMP + phosphopantetheine  (cytosol)
   Genes: ENPP3 or ENPP1

13. HMR_8792
   H2O + phosphopantetheine => pantetheine + Pi  (cytosol)

14. HMR_4714, EC 2.7.1.33, 2.7.1.34
   ATP + pantetheine => ADP + phosphopantetheine  (cytosol)
   Genes: PANK3 or PANK2 or PANK1 or PANK4

15. HMR_4717, EC 3.5.1.92
   H2O + pantetheine <=> cysteamine + pantothenate  (cytosol)
   Genes: VNN1 or VNN2

16. HMR_4718, EC 2.7.1.33
   ATP + pantothenate => ADP + D-4-phosphopantothenate  (cytosol)
   Genes: PANK3 or PANK2 or PANK1 or PANK4

17. HMR_4723, EC 6.3.2.5
   CTP + cysteine + D-4-phosphopantothenate => (R)-4-phosphopantothenoyl-cysteine + CMP + PPi  (cytosol)
   Genes: PPCS

18. HMR_4725, EC 4.1.1.36
   (R)-4-phosphopantothenoyl-cysteine => CO2 + phosphopantetheine  (cytosol)
   Genes: PPCDC

19. HMR_4730, EC 2.7.1.33
   (R)-4-phosphopantothenoyl-cysteine + ADP <=> ATP + N-pantothenoylcysteine  (cytosol)
   Genes: PANK3 or PANK2 or PANK1 or PANK4

20. HMR_4716, EC 4.1.1.30
   N-pantothenoylcysteine => CO2 + pantetheine  (cytosol)
   Genes: GCDH